Amino Acid Metabolism in Nevskia ramosa DSM 11499
Subsystem of EMBL GEMs Nevskia ramosa DSM 11499, a genome-scale metabolic model of Nevskia ramosa DSM 11499. It holds 3 reactions and 4 genes.
The model file names no subsystems; reactions are grouped by the subsystem or pathway that their identifiers have in BiGG, VMH, KEGG or MetaCyc, so a group may be only a fragment of its pathway.

- L-Alanine + H2O + Nicotinamide adenine dinucleotide -> H+ + Nicotinamide adenine dinucleotide - reduced + Ammonium + Pyruvate in the cytosol. L-alanine dehydrogenase (EC 1.4.1.1), encoded by WP_022975163.1.
- N2-Acetyl-L-ornithine + L-Glutamate <-> N-Acetyl-L-glutamate + Ornithine in the cytosol. Ornithine transacetylase (EC 2.3.1.35), encoded by WP_022976172.1 or WP_033417126.1.
- L-Homoserine + O-Phospho-L-serine -> O-Phospho-L-homoserine + L-Serine in the cytosol. Phosphoserine:homoserine phosphotransferase, encoded by WP_033417407.1.

Genes: WP_022975163.1, WP_022976172.1, WP_033417126.1, WP_033417407.1